Cardiolipin Biosynthesis CL(18:0/16:0/18:1(11Z)/18:0) (SMP0078141, PW079157)

Organism: Bos taurus
Category: Metabolic

Summary
Cardiolipin (CL) is an important component of the inner mitochondrial membrane where it constitutes about 20% of the total lipid composition. It is essential for the optimal function of numerous enzymes that are involved in mitochondrial energy metabolism. (Wikipedia) Cardiolipin biosynthesis occurs mainly in the mitochondria, but there also exists an alternative synthesis route for CDP-diacylglycerol that takes place in the endoplasmic reticulum. This second route may supplement this pathway. All membrane-localized enzymes are coloured dark green in the image. First, dihydroxyacetone phosphate (or glycerone phosphate) from glycolysis is used by the cytosolic enzyme glycerol-3-phosphate dehydrogenase [NAD(+)] to synthesize sn-glycerol 3-phosphate. Second, the mitochondrial outer membrane enzyme glycerol-3-phosphate acyltransferase esterifies an acyl-group to the sn-1 position of sn-glycerol 3-phosphate to form 1-acyl-sn-glycerol 3-phosphate (lysophosphatidic acid or LPA). Third, the enzyme 1-acyl-sn-glycerol-3-phosphate acyltransferase converts LPA into phosphatidic acid (PA or 1,2-diacyl-sn-glycerol 3-phosphate) by esterifying an acyl-group to the sn-2 position of the glycerol backbone. PA is then transferred to the inner mitochondrial membrane to continue cardiolipin synthesis. Fourth, magnesium-dependent phosphatidate cytidylyltransferase catalyzes the conversion of PA into CDP-diacylglycerol. Fifth, CDP-diacylglycerol--glycerol-3-phosphate 3-phosphatidyltransferase synthesizes phosphatidylglycerophosphate (PGP). Sixth, phosphatidylglycerophosphatase and protein-tyrosine phosphatase dephosphorylates PGP to form phosphatidylglycerol (PG). Last, cardiolipin synthase catalyzes the synthesis of cardiolipin by transferring a phosphatidyl group from a second CDP-diacylglycerol to PG. It requires a divalent metal cation cofactor.

Proteins
Glycerol-3-phosphate dehydrogenase [NAD(+)], cytoplasmic (GPD1, Q5EA88); Phosphatidate cytidylyltransferase 2 (CDS2, A0JNC1); Dihydroxyacetone phosphate acyltransferase (GNPAT, A4IF87); CDP-diacylglycerol--glycerol-3-phosphate 3-phosphatidyltransferase, mitochondrial (PGS1, Q2KJ28); CRLS1 protein (CRLS1, A5PJS7); Protein tyrosine phosphatase, mitochondrial 1 (PTPMT1, Q2NKZ7); 1-acyl-sn-glycerol-3-phosphate acyltransferase delta (AGPAT4, Q5E9R2)

Metabolites
CDP-DG(18:0/16:0); CDP-DG(18:1(11Z)/18:0); CL(18:0/16:0/18:1(11Z)/18:0); Coenzyme A; Cytidine monophosphate; Cytidine triphosphate; Dihydroxyacetone phosphate; Glycerol 3-phosphate; Hydrogen Ion; LPA(18:0/0:0); NAD; NADH; PA(18:0/16:0); PG(18:0/16:0); PGP(18:0/16:0); Palmityl-CoA; Phosphate; Pyrophosphate; Stearoyl-CoA; Water

Reactions and transport
1. NADH + Dihydroxyacetone phosphate + Hydrogen Ion => NAD + Glycerol 3-phosphate; enzyme: Glycerol-3-phosphate dehydrogenase [NAD(+)], cytoplasmic (GPD1)
2. Stearoyl-CoA + Glycerol 3-phosphate => Coenzyme A + LPA(18:0/0:0); enzyme: Dihydroxyacetone phosphate acyltransferase (GNPAT)
3. LPA(18:0/0:0) + Palmityl-CoA => Coenzyme A + PA(18:0/16:0); enzyme: 1-acyl-sn-glycerol-3-phosphate acyltransferase delta (AGPAT4)
4. Transport: PA(18:0/16:0) [Mitochondrial Outer Membrane] => PA(18:0/16:0) [Mitochondrial Inner Membrane]
5. Cytidine triphosphate + PA(18:0/16:0) => Pyrophosphate + CDP-DG(18:0/16:0); enzyme: Phosphatidate cytidylyltransferase 2 (CDS2); EC 2.7.7.41
6. CDP-DG(18:0/16:0) + Glycerol 3-phosphate => Cytidine monophosphate + PGP(18:0/16:0); enzyme: CDP-diacylglycerol--glycerol-3-phosphate 3-phosphatidyltransferase, mitochondrial (PGS1); EC 2.7.8.5
7. Water + PGP(18:0/16:0) => PG(18:0/16:0) + Phosphate; enzyme: Protein tyrosine phosphatase, mitochondrial 1 (PTPMT1)
8. CDP-DG(18:1(11Z)/18:0) + PG(18:0/16:0) => Cytidine monophosphate + CL(18:0/16:0/18:1(11Z)/18:0); enzyme: CRLS1 protein (CRLS1)

Linked pathways
Glycolysis via Dihydroxyacetone phosphate